Terpenoid backbone biosynthesis in Saccharomyces cerevisiae S288C
Subsystem of The Consensus Genome-Scale Metabolic Model of Yeast (saranicolesousa/S4WC), a genome-scale metabolic model of Saccharomyces cerevisiae S288C. It holds 33 reactions and 14 genes.

- 4-hydroxybenzoate + nonaprenyl diphosphate → diphosphate + nonaprenyl 4-hydroxybenzoate in the cytoplasm. CAAX farnesyltransferase (EC 2.5.1.58), encoded by RAM1 [YDL090C] and RAM2 [YKL019W]. PMID 1763050. model.S(601,221) curated (PR #222) | rxnDirection curated (PR #227)
- farnesyl diphosphate + isopentenyl diphosphate → diphosphate + geranylgeranyl diphosphate in the lipid particle. cis-prenyltransferase step 01 (EC 2.5.1.87), encoded by RER2 [YBR002C] or SRT1 [YMR101C]. PMID 12702274.
- geranylgeranyl diphosphate + isopentenyl diphosphate → diphosphate + pentaprenyl diphosphate in the lipid particle. cis-prenyltransferase step 02 (EC 2.5.1.87), encoded by RER2 [YBR002C] or SRT1 [YMR101C]. PMID 12702274.
- isopentenyl diphosphate + pentaprenyl diphosphate → diphosphate + hexaprenyl diphosphate in the lipid particle. cis-prenyltransferase step 03 (EC 2.5.1.87), encoded by RER2 [YBR002C] or SRT1 [YMR101C]. PMID 12702274.
- hexaprenyl diphosphate + isopentenyl diphosphate → diphosphate + heptaprenyl diphosphate in the lipid particle. cis-prenyltransferase step 04 (EC 2.5.1.87), encoded by RER2 [YBR002C] or SRT1 [YMR101C]. PMID 12702274.
- heptaprenyl diphosphate + isopentenyl diphosphate → diphosphate + octaprenyl diphosphate in the lipid particle. cis-prenyltransferase step 05 (EC 2.5.1.87), encoded by RER2 [YBR002C] or SRT1 [YMR101C]. PMID 12702274.
- isopentenyl diphosphate + octaprenyl diphosphate → diphosphate + nonaprenyl diphosphate in the lipid particle. cis-prenyltransferase step 06 (EC 2.5.1.87), encoded by RER2 [YBR002C] or SRT1 [YMR101C]. PMID 12702274.
- isopentenyl diphosphate + nonaprenyl diphosphate → decaprenyl diphosphate + diphosphate in the lipid particle. cis-prenyltransferase step 07 (EC 2.5.1.87), encoded by RER2 [YBR002C] or SRT1 [YMR101C]. PMID 12702274.
- decaprenyl diphosphate + isopentenyl diphosphate → diphosphate + undecaprenyl diphosphate in the lipid particle. cis-prenyltransferase step 08 (EC 2.5.1.87), encoded by RER2 [YBR002C] or SRT1 [YMR101C]. PMID 12702274.
- isopentenyl diphosphate + undecaprenyl diphosphate → diphosphate + dodecaprenyl diphosphate in the lipid particle. cis-prenyltransferase step 09 (EC 2.5.1.87), encoded by RER2 [YBR002C] or SRT1 [YMR101C]. PMID 12702274.
- dodecaprenyl diphosphate + isopentenyl diphosphate → diphosphate + tridecaprenyl diphosphate in the lipid particle. cis-prenyltransferase step 10 (EC 2.5.1.87), encoded by RER2 [YBR002C] or SRT1 [YMR101C]. PMID 12702274.
- isopentenyl diphosphate + tridecaprenyl diphosphate → diphosphate + tetradecaprenyl diphosphate in the lipid particle. cis-prenyltransferase step 11 (EC 2.5.1.87), encoded by RER2 [YBR002C] or SRT1 [YMR101C]. PMID 12702274.
- isopentenyl diphosphate + tetradecaprenyl diphosphate → diphosphate + pentadecaprenyl diphosphate in the lipid particle. cis-prenyltransferase step 12 (EC 2.5.1.87), encoded by RER2 [YBR002C] or SRT1 [YMR101C]. PMID 12702274.
- isopentenyl diphosphate + pentadecaprenyl diphosphate → diphosphate + hexadecaprenyl diphosphate in the lipid particle. cis-prenyltransferase step 13 (EC 2.5.1.87), encoded by RER2 [YBR002C] or SRT1 [YMR101C]. PMID 12702274.
- hexadecaprenyl diphosphate + isopentenyl diphosphate ⇌ diphosphate + heptadecaprenyl diphosphate in the lipid particle. cis-prenyltransferase step 14 (EC 2.5.1.87), encoded by RER2 [YBR002C] or SRT1 [YMR101C]. PMID 12702274.
- heptadecaprenyl diphosphate + isopentenyl diphosphate ⇌ diphosphate + octadecaprenyl diphosphate in the lipid particle. cis-prenyltransferase step 15 (EC 2.5.1.87), encoded by RER2 [YBR002C] or SRT1 [YMR101C]. PMID 12702274.
- isopentenyl diphosphate + octadecaprenyl diphosphate → diphosphate + nonadecaprenyl diphosphate in the lipid particle. cis-prenyltransferase step 16 (EC 2.5.1.87), encoded by RER2 [YBR002C] or SRT1 [YMR101C]. PMID 12702274.
- isopentenyl diphosphate + nonadecaprenyl diphosphate → diphosphate + icosaprenyl diphosphate in the lipid particle. cis-prenyltransferase step 17 (EC 2.5.1.87), encoded by RER2 [YBR002C] or SRT1 [YMR101C]. PMID 12702274.
- icosaprenyl diphosphate + isopentenyl diphosphate → diphosphate + henicosaprenyl diphosphate in the lipid particle. cis-prenyltransferase step 18 (EC 2.5.1.87), encoded by RER2 [YBR002C] or SRT1 [YMR101C]. PMID 12702274.
- henicosaprenyl diphosphate + isopentenyl diphosphate → diphosphate + docosaprenyl diphosphate in the lipid particle. cis-prenyltransferase step 19 (EC 2.5.1.87), encoded by RER2 [YBR002C] or SRT1 [YMR101C]. PMID 12702274.
- 3-hydroxy-3-methylglutaryl-CoA + 2 H+ + 2 NADPH → (R)-mevalonate + CoA + 2 NADP(+) in the cytoplasm. hydroxymethylglutaryl CoA reductase (EC 1.1.1.34), encoded by HMG2 [YLR450W] or HMG1 [YML075C]. alternative MetaNetX ID MNXR100659 (PR #220)
- (R)-mevalonate + ATP → (R)-5-phosphomevalonic acid + ADP + H+ in the cytoplasm. mevalonate kinase (atp) (EC 2.7.1.36), encoded by ERG12 [YMR208W].
- (R)-5-phosphomevalonic acid + ATP → (R)-5-diphosphomevalonic acid + ADP in the cytoplasm. phosphomevalonate kinase (EC 2.7.4.2), encoded by ERG8 [YMR220W].
- (R)-5-diphosphomevalonic acid + ATP → ADP + CO2 + isopentenyl diphosphate + phosphate in the cytoplasm. mevalonate pyrophoshate decarboxylase (EC 4.1.1.33), encoded by MVD1 [YNR043W].
- isopentenyl diphosphate + prenyl diphosphate(3-) → diphosphate + geranyl diphosphate in the cytoplasm. dimethylallyltranstransferase (EC 2.5.1.1, 2.5.1.10), encoded by ERG20 [YJL167W].
- geranyl diphosphate + isopentenyl diphosphate → farnesyl diphosphate + diphosphate in the cytoplasm. geranyltranstransferase (EC 2.5.1.1, 2.5.1.10), encoded by ERG20 [YJL167W].
- farnesyl diphosphate + isopentenyl diphosphate → geranylgeranyl diphosphate + diphosphate in the cytoplasm. farnesyltranstransferase (EC 2.5.1.-, 2.5.1.1, 2.5.1.10, 2.5.1.29), encoded by BTS1 [YPL069C]. PMID 7665600.
- isopentenyl diphosphate ⇌ prenyl diphosphate(3-) in the cytoplasm. isopentenyl-diphosphate D-isomerase (EC 5.3.3.2), encoded by IDI1 [YPL117C].
- (R)-mevalonate + CTP → (R)-5-phosphomevalonic acid + CDP + H+ in the cytoplasm. mevalonate kinase (ctp) (EC 2.7.1.36), encoded by ERG12 [YMR208W].
- (R)-mevalonate + GTP → (R)-5-phosphomevalonic acid + GDP + H+ in the cytoplasm. mevalonate kinase (gtp) (EC 2.7.1.36), encoded by ERG12 [YMR208W].
- (R)-mevalonate + UTP → (R)-5-phosphomevalonic acid + H+ + UDP in the cytoplasm. mevalonate kinase (UTP) (EC 2.7.1.36), encoded by ERG12 [YMR208W].
- acetoacetyl-CoA + acetyl-CoA + H2O → 3-hydroxy-3-methylglutaryl-CoA + CoA + H+ in the mitochondrion. hydroxymethylglutaryl CoA synthase (EC 2.3.3.10), encoded by ERG13 [YML126C].
- isopentenyl diphosphate + pentaprenyl diphosphate → diphosphate + hexaprenyl diphosphate in the mitochondrion. trans-pentaprenyltranstransferase (EC 2.5.1.-), encoded by COQ1 [YBR003W]. PMID 2198286.

Genes: RAM1, RAM2, RER2, SRT1, ERG20, BTS1, HMG2, HMG1, ERG13, IDI1, ERG12, MVD1, ERG8, COQ1